Pathway: Biofilm formation - Vibrio cholerae - Vibrio sp. HB236076
KEGG pathway vih05111
Organism: Vibrio sp. HB236076 (Prokaryotes > Bacteria > other Gammaproteobacteria > Vibrio)
Derived from the reference map by orthology, which does not show that the pathway is active here.
Only part of this genome's gene assignments is listed here.
Class: Cellular Processes > Cellular community - prokaryotes

## Interactions and regulation (reference wiring, genes placed by orthology)
  rpoS represses expression of luxO.
  rpoS induces expression of AB0763_11060 [hapR].
  csrA indirectly activates luxO.
  crp indirectly inhibits fis.

## Genes
  cysE (AB0763_00905): serine O-acetyltransferase [K00640; EC 2.3.1.30]
  AB0763_04700: RNA polymerase sigma factor FliA [K02405]
  gspC (AB0763_00505): general secretion pathway protein C [K02452]
  gspD (AB0763_00510): general secretion pathway protein D [K02453]
  gspE (AB0763_00515): general secretion pathway protein E [K02454; EC 7.4.2.8]
  gspF (AB0763_00520): general secretion pathway protein F [K02455]
  gspG (AB0763_00525): general secretion pathway protein G [K02456]
  gspH (AB0763_00530): general secretion pathway protein H [K02457]
  gspI (AB0763_00535): general secretion pathway protein I [K02458]
  gspJ (AB0763_00540): general secretion pathway protein J [K02459]
  gspK (AB0763_00545): general secretion pathway protein K [K02460]
  gspL (AB0763_00550): general secretion pathway protein L [K02461]
  AB0763_00555: type II secretion system protein M [K02462]
  crr (AB0763_09605): sugar PTS system EIIA component [K02777; EC 2.7.1.-]
  rpoS (AB0763_11290): RNA polymerase nonessential primary-like sigma factor [K03087]
  fis (AB0763_12315): Fis family transcriptional regulator, factor for inversion stimulation protein [K03557]
  csrA (AB0763_11245): carbon storage regulator [K03563]
  hfq (AB0763_01030): host factor-I protein [K03666]
  uvrY (AB0763_07595): two-component system, NarL family, invasion response regulator UvrY [K07689]
  luxO (AB0763_08605): two-component system, repressor protein LuxO [K10912]
  AB0763_11060: TetR family transcriptional regulator [K10913]
  crp (AB0763_01095): CRP/FNR family transcriptional regulator, cyclic AMP receptor protein [K10914]
  AB0763_04605: sigma-54-dependent transcriptional regulator [K10943]
  AB0763_10820: EAL domain-containing protein [K20965; EC 3.1.4.52]
